Pathway: Metabolic pathways - Bradyrhizobium betae (part 6 of 10)
KEGG pathway bbet01100
Organism: Bradyrhizobium betae (Prokaryotes > Bacteria > Alphaproteobacteria > Bradyrhizobium)
Genes are placed on KEGG's reference pathway by orthology. The organism may not use every step.

[CMP-KDO biosynthesis, ribulose-5P => CMP-KDO (module M00063, partly present)]
2) D-Arabinose 5-phosphate <=> 3-Deoxy-D-manno-octulosonate 8-phosphate. 3-Deoxy-D-manno-octulosonate 8-phosphate + Orthophosphate <=> Phosphoenolpyruvate + D-Arabinose 5-phosphate + H2O (R03254, EC 2.5.1.55). Catalysed by 2-dehydro-3-deoxyphosphooctonate aldolase (KDO 8-P synthase): kdsA (F8237_31655).
3) 3-Deoxy-D-manno-octulosonate 8-phosphate <=> 3-Deoxy-D-manno-octulosonate. Reaction R03350. No gene is listed for this step.
4) 3-Deoxy-D-manno-octulosonate <=> CMP-3-deoxy-D-manno-octulosonate. CTP + 3-Deoxy-D-manno-octulosonate <=> Diphosphate + CMP-3-deoxy-D-manno-octulosonate (R03351, EC 2.7.7.38). Catalysed by 3-deoxy-manno-octulosonate cytidylyltransferase (CMP-KDO synthetase): F8237_19830.

[C1-unit interconversion, prokaryotes (module M00140, partly present)]
1) Tetrahydrofolate <=> 5,10-Methylenetetrahydrofolate. Reaction R00945 (F8237_30705), as in step 6 of module M00532.
2) 5,10-Methylenetetrahydrofolate <=> 5,10-Methenyltetrahydrofolate. 5,10-Methylenetetrahydrofolate + NADP+ <=> 5,10-Methenyltetrahydrofolate + NADPH (R01220, EC 1.5.1.5). Catalysed by methylenetetrahydrofolate dehydrogenase (NADP+) / methenyltetrahydrofolate cyclohydrolase: folD (F8237_15870).
3) 5,10-Methenyltetrahydrofolate <=> 10-Formyltetrahydrofolate. 5,10-Methenyltetrahydrofolate + H2O <=> 10-Formyltetrahydrofolate + H+ (R01655, EC 3.5.4.9). Catalysed by methylenetetrahydrofolate dehydrogenase (NADP+) / methenyltetrahydrofolate cyclohydrolase: folD.
4) 10-Formyltetrahydrofolate <=> Tetrahydrofolate. Reaction R00943. No gene is listed for this step.

[Pantothenate biosynthesis, valine/L-aspartate => pantothenate (module M00119, partly present)]
1) L-Valine <=> 3-Methyl-2-oxobutanoic acid. Reaction R01214 (F8237_10020, F8237_17175), as in step 5 of module M00019.
2) 3-Methyl-2-oxobutanoic acid <=> 2-Dehydropantoate. Reaction R01226. No gene is listed for this step.
3) 2-Dehydropantoate <=> (R)-Pantoate. (R)-Pantoate + NADP+ <=> 2-Dehydropantoate + NADPH + H+ (R02472, EC 1.1.1.169). Catalysed by 2-dehydropantoate 2-reductase: F8237_04315, panE (F8237_15660), F8237_17590, F8237_17910, panE (F8237_32355).
4) New starting compound: L-Aspartate <=> beta-Alanine. Reaction R00489. No gene is listed for this step.
5) (R)-Pantoate + beta-Alanine <=> Pantothenate. ATP + (R)-Pantoate + beta-Alanine <=> AMP + Diphosphate + Pantothenate (R02473, EC 6.3.2.1). Catalysed by pantoate--beta-alanine ligase: F8237_30115.

[C4-dicarboxylic acid cycle, phosphoenolpyruvate carboxykinase type (module M00170, partly present)]
1) Phosphoenolpyruvate <=> Oxaloacetate. Reaction R00345 (F8237_05310), as in step 3 of module M00173.
2) Oxaloacetate <=> L-Aspartate. L-Aspartate + 2-Oxoglutarate <=> Oxaloacetate + L-Glutamate (R00355, EC 2.6.1.1). Catalysed by aspartate aminotransferase: F8237_09730, F8237_22650.
3) L-Aspartate <=> Oxaloacetate. Reaction R00355 (F8237_09730, F8237_22650), as in step 2 of module M00170.
4) Oxaloacetate <=> Phosphoenolpyruvate. ATP + Oxaloacetate <=> ADP + Phosphoenolpyruvate + CO2 (R00341, EC 4.1.1.49). Catalysed by phosphoenolpyruvate carboxykinase (ATP): F8237_18740.

[Isoleucine biosynthesis, pyruvate => 2-oxobutanoate (module M00535, partly present)]
1) Pyruvate <=> (R)-2-Methylmalate. Reaction R07399. No gene is listed for this step.
2) (R)-2-Methylmalate <=> 2-Methylmaleate. (R)-2-Methylmalate <=> 2-Methylmaleate + H2O (R03896, EC 4.2.1.35). Catalysed by 3-isopropylmalate/(R)-2-methylmalate dehydratase large subunit: leuC; 3-isopropylmalate/(R)-2-methylmalate dehydratase small subunit: leuD.
3) 2-Methylmaleate <=> D-erythro-3-Methylmalate. 2-Methylmaleate + H2O <=> D-erythro-3-Methylmalate (R03898, EC 4.2.1.35). Catalysed by 3-isopropylmalate/(R)-2-methylmalate dehydratase large subunit: leuC; 3-isopropylmalate/(R)-2-methylmalate dehydratase small subunit: leuD.
4) D-erythro-3-Methylmalate <=> 2-Oxobutanoate. 2-Oxobutanoate + CO2 + NADH + H+ <=> D-erythro-3-Methylmalate + NAD+ (R00994, EC 1.1.1.85). Catalysed by 3-isopropylmalate dehydrogenase: F8237_06070, F8237_06245, leuB.

[Nicotinate degradation, nicotinate => fumarate (module M00622, partly present)]
1) Nicotinate <=> 6-Hydroxynicotinate. Nicotinate + H2O + 2 Ferricytochrome <=> 6-Hydroxynicotinate + 2 Ferrocytochrome + 2 H+ (R09473, EC 1.17.2.1). Catalysed by nicotinate dehydrogenase subunit A: F8237_03115, F8237_26200; nicotinate dehydrogenase subunit B: F8237_03120.
2) 6-Hydroxynicotinate <=> 2,5-Dihydroxypyridine. 6-Hydroxynicotinate + NADH + Oxygen + H+ <=> 2,5-Dihydroxypyridine + NAD+ + CO2 + H2O (R08764, EC 1.14.13.114). Catalysed by 6-hydroxynicotinate 3-monooxygenase: F8237_08375.
3) 2,5-Dihydroxypyridine <=> N-Formylmaleamic acid. 2,5-Dihydroxypyridine + Oxygen <=> N-Formylmaleamic acid (R09125, EC 1.13.11.9). Catalysed by 2,5-dihydroxypyridine 5,6-dioxygenase: F8237_26010.
4) N-Formylmaleamic acid <=> Maleamate. Reaction R09126. No gene is listed for this step.
5) Maleamate <=> Maleic acid. Reaction R03540. No gene is listed for this step.
6) Maleic acid <=> Fumarate. Reaction R01087. No gene is listed for this step.

[Thiamine salvage pathway, HMP/HET => TMP (module M00899, partly present)]
1) 5-(2-Hydroxyethyl)-4-methylthiazole <=> 4-Methyl-5-(2-phosphooxyethyl)thiazole. Reaction R04448. No gene is listed for this step.
2) New starting compound: 4-Amino-5-hydroxymethyl-2-methylpyrimidine <=> 4-Amino-2-methyl-5-(phosphooxymethyl)pyrimidine. ATP + 4-Amino-5-hydroxymethyl-2-methylpyrimidine <=> ADP + 4-Amino-2-methyl-5-(phosphooxymethyl)pyrimidine (R03471, EC 2.7.1.49). Catalysed by hydroxymethylpyrimidine/phosphomethylpyrimidine kinase: thiD.
3) 4-Amino-2-methyl-5-(phosphooxymethyl)pyrimidine <=> 4-Amino-5-hydroxymethyl-2-methylpyrimidine diphosphate. Reaction R04509 (thiD), as in step 7 of module M00895.
4) 4-Amino-5-hydroxymethyl-2-methylpyrimidine diphosphate + 4-Methyl-5-(2-phosphooxyethyl)thiazole <=> Thiamin monophosphate. 4-Amino-5-hydroxymethyl-2-methylpyrimidine diphosphate + 4-Methyl-5-(2-phosphooxyethyl)thiazole <=> Diphosphate + Thiamin monophosphate (R03223, EC 2.5.1.3). Catalysed by thiamine-phosphate pyrophosphorylase: F8237_20360, F8237_23410.

[Dimethylsulfoniopropionate (DMSP) degradation, demethylation pathway, DMSP => methanethiol (module M00990, partly present)]
1) S,S-Dimethyl-beta-propiothetin <=> 3-(Methylthio)propanoate. Reaction R10333. No gene is listed for this step.
2) 3-(Methylthio)propanoate <=> 3-(Methylthio)propanoyl-CoA. ATP + 3-(Methylthio)propanoate + CoA <=> AMP + Diphosphate + 3-(Methylthio)propanoyl-CoA (R10820, EC 6.2.1.44). Catalysed by 3-(methylthio)propionyl---CoA ligase: F8237_02880, F8237_06710, F8237_32945.
3) 3-(Methylthio)propanoyl-CoA <=> 3-(Methylthio)acryloyl-CoA. 3-(Methylthio)propanoyl-CoA + Acceptor <=> 3-(Methylthio)acryloyl-CoA + Reduced acceptor (R11130, EC 1.3.99.41). Catalysed by 3-(methylsulfanyl)propanoyl-CoA dehydrogenase: F8237_06550, F8237_18795.
4) 3-(Methylthio)acryloyl-CoA <=> Methanethiol + Acetaldehyde. 3-(Methylthio)acryloyl-CoA + 2 H2O <=> Acetaldehyde + Methanethiol + CoA + CO2 (R10936, EC 4.2.1.155). Catalysed by (methylthio)acryloyl-CoA hydratase: F8237_19635.

[UDP-MurNAc biosynthesis, anhMurNAc => UDP-MurNAc (module M00996, partly present)]
1) 1,6-Anhydro-N-acetyl-beta-muramate <=> N-Acetylmuramic acid 6-phosphate. ATP + 1,6-Anhydro-N-acetyl-beta-muramate + H2O <=> ADP + N-Acetylmuramic acid 6-phosphate (R12755, EC 2.7.1.170). Catalysed by anhydro-N-acetylmuramic acid kinase: F8237_00140.
2) N-Acetylmuramic acid 6-phosphate <=> N-Acetylmuramate. Reaction R11785. No gene is listed for this step.
3) N-Acetylmuramate <=> N-Acetylmuramic acid alpha-1-phosphate. N-Acetylmuramate + ATP <=> N-Acetylmuramic acid alpha-1-phosphate + ADP (R11024, EC 2.7.1.221). Catalysed by N-acetylmuramate 1-kinase: tsaE (F8237_14820).
4) N-Acetylmuramic acid alpha-1-phosphate <=> UDP-N-acetylmuramate. N-Acetylmuramic acid alpha-1-phosphate + UTP <=> UDP-N-acetylmuramate + Diphosphate (R11025, EC 2.7.7.99). Catalysed by N-acetyl-alpha-D-muramate 1-phosphate uridylyltransferase: F8237_14830.

[GABA biosynthesis, eukaryotes, putrescine => GABA (module M00135, partly present)]
1) Putrescine <=> N-Acetylputrescine. Reaction R01156. No gene is listed for this step.
2) N-Acetylputrescine <=> N4-Acetylaminobutanal. N-Acetylputrescine + H2O + Oxygen <=> N4-Acetylaminobutanal + Ammonia + Hydrogen peroxide (R04025, EC 1.4.3.4). Catalysed by monoamine oxidase: F8237_15895.
3) N4-Acetylaminobutanal <=> 4-Acetamidobutanoate. N4-Acetylaminobutanal + NAD+ + H2O <=> 4-Acetamidobutanoate + NADH + H+ (R05050, EC 1.2.1.3). Catalysed by aldehyde dehydrogenase (NAD+): F8237_03385, F8237_05905, F8237_10680, F8237_17795.
4) 4-Acetamidobutanoate <=> 4-Aminobutanoate. Reaction R01987. No gene is listed for this step.

[Catecholamine biosynthesis, tyrosine => dopamine => noradrenaline => adrenaline (module M00042, partly present)]
1) L-Tyrosine <=> 3,4-Dihydroxy-L-phenylalanine. L-Tyrosine + Oxygen <=> 3,4-Dihydroxy-L-phenylalanine + H2O (R00731, EC 1.14.18.1). Catalysed by tyrosinase: F8237_32810.
2) 3,4-Dihydroxy-L-phenylalanine <=> Dopamine. 3,4-Dihydroxy-L-phenylalanine <=> Dopamine + CO2 (R02080, EC 4.1.1.28). Catalysed by aromatic-L-amino-acid/L-tryptophan decarboxylase: F8237_27095.
3) Dopamine <=> L-Noradrenaline. Reaction R02535. No gene is listed for this step.
4) L-Noradrenaline <=> L-Adrenaline. Reaction R02533. No gene is listed for this step.

[Galactose degradation, Leloir pathway, galactose => alpha-D-glucose-1P (module M00632, partly present)]
1) D-Galactose <=> alpha-D-Galactose (R10619, EC 5.1.3.3). Catalysed by aldose 1-epimerase: F8237_04020.
2) alpha-D-Galactose <=> alpha-D-Galactose 1-phosphate. Reaction R01092. No gene is listed for this step.
3) alpha-D-Galactose 1-phosphate + UDP-glucose <=> UDP-alpha-D-galactose + D-Glucose 1-phosphate. Reaction R00955. No gene is listed for this step.
4) UDP-alpha-D-galactose <=> UDP-glucose. UDP-glucose <=> UDP-alpha-D-galactose (R00291, EC 5.1.3.2). Catalysed by UDP-glucose 4-epimerase: galE (F8237_26645).

[Glycogen degradation, glycogen => glucose-6P (module M00855, partly present)]
1) Starch <=> D-Glucose 1-phosphate. Starch + Orthophosphate <=> Amylose + D-Glucose 1-phosphate (R02111, EC 2.4.1.1). Catalysed by glycogen phosphorylase: F8237_18750; 4-alpha-glucanotransferase: malQ (F8237_22920).
2) D-Glucose 1-phosphate <=> D-Glucose 6-phosphate (R08639, EC 5.4.2.2). Catalysed by phosphoglucomutase: F8237_07975; phosphomannomutase / phosphoglucomutase: F8237_12595.

[CDP-Abe biosynthesis, Glc-1P => CDP-Abe (module M01030, partly present)]
1) D-Glucose 1-phosphate <=> CDP-glucose. CTP + D-Glucose 1-phosphate <=> Diphosphate + CDP-glucose (R00956, EC 2.7.7.33). Catalysed by glucose-1-phosphate cytidylyltransferase: rfbF (F8237_26310).
2) CDP-glucose <=> CDP-4-dehydro-6-deoxy-D-glucose. CDP-glucose <=> CDP-4-dehydro-6-deoxy-D-glucose + H2O (R02426, EC 4.2.1.45). Catalysed by CDP-glucose 4,6-dehydratase: rfbG (F8237_26305).
3) CDP-4-dehydro-6-deoxy-D-glucose <=> CDP-4-dehydro-3,6-dideoxy-D-glucose. Reaction R03391 or R03392. No gene is listed for this step.
4) CDP-4-dehydro-3,6-dideoxy-D-glucose <=> CDP-abequose. Reaction R08711. No gene is listed for this step.

[Further reactions]
(25R)-3alpha,7alpha,12alpha-Trihydroxy-5beta-cholestan-26-oyl-CoA <=> (25S)-3alpha,7alpha,12alpha-Trihydroxy-5beta-cholestan-26-oyl-CoA (R08734, EC 5.1.99.4). Catalysed by alpha-methylacyl-CoA racemase: F8237_16895.
(25R)-3alpha,7alpha-Dihydroxy-5beta-cholestanoyl-CoA <=> (25S)-3alpha,7alpha-Dihydroxy-5beta-cholestanoyl-CoA (R08739, EC 5.1.99.4). Catalysed by alpha-methylacyl-CoA racemase: F8237_16895.
3-Oxopropanoate <=> 3-Hydroxypropanoate. 3-Hydroxypropanoate + NADP+ <=> 3-Oxopropanoate + NADPH + H+ (R09289, EC 1.1.1.-). Catalysed by 3-hydroxy acid dehydrogenase / malonic semialdehyde reductase: F8237_24885.
3-Hydroxypropionyl-CoA <=> Propenoyl-CoA. 3-Hydroxypropionyl-CoA <=> Propenoyl-CoA + H2O (R03045, EC 4.2.1.17). Catalysed by enoyl-CoA hydratase: F8237_04865; 3-hydroxyacyl-CoA dehydrogenase / enoyl-CoA hydratase / 3-hydroxybutyryl-CoA epimerase: F8237_07790, F8237_18785.
Propenoyl-CoA <=> Propanoyl-CoA. Propanoyl-CoA + NADP+ <=> Propenoyl-CoA + NADPH + H+ (R00919, EC 1.3.1.-). Catalysed by acrylyl-CoA reductase (NADPH): F8237_07150.
3-Methylfumaryl-CoA <=> (3S)-Citramalyl-CoA. 3-Methylfumaryl-CoA + H2O <=> (3S)-Citramalyl-CoA (R09282, EC 4.2.1.153). Catalysed by 3-methylfumaryl-CoA hydratase: F8237_09020.
Catechol <=> 2-Hydroxymuconate semialdehyde. Catechol + Oxygen <=> 2-Hydroxymuconate semialdehyde (R00816, EC 1.13.11.2). Catalysed by catechol 2,3-dioxygenase: F8237_09175, F8237_13285.
2-Hydroxymuconate <=> gamma-Oxalocrotonate (R03966, EC 5.3.2.6). Catalysed by 4-oxalocrotonate tautomerase: F8237_01500, F8237_10005, F8237_30010, F8237_30995.
4-Methylcatechol <=> 2-Hydroxy-5-methyl-cis,cis-muconic semialdehyde. 4-Methylcatechol + Oxygen <=> 2-Hydroxy-5-methyl-cis,cis-muconic semialdehyde (R05295, EC 1.13.11.2). Catalysed by catechol 2,3-dioxygenase: F8237_09175, F8237_13285.
2-Hydroxy-5-methyl-cis,cis-muconate <=> 2-Oxo-5-methyl-cis-muconate (R05389, EC 5.3.2.6). Catalysed by 4-oxalocrotonate tautomerase: F8237_01500, F8237_10005, F8237_30010, F8237_30995.
3-Oxo-OPC8-CoA <=> OPC6-CoA. OPC6-CoA + Acetyl-CoA <=> CoA + 3-Oxo-OPC8-CoA (R07891, EC 2.3.1.16). Catalysed by acetyl-CoA acyltransferase: F8237_09635, F8237_11195, F8237_35130.
3-Oxo-OPC6-CoA <=> OPC4-CoA. OPC4-CoA + Acetyl-CoA <=> CoA + 3-Oxo-OPC6-CoA (R07895, EC 2.3.1.16). Catalysed by acetyl-CoA acyltransferase: F8237_09635, F8237_11195, F8237_35130.
3-Oxo-OPC4-CoA <=> (+)-7-Isojasmonic acid CoA. (+)-7-Isojasmonic acid CoA + Acetyl-CoA <=> CoA + 3-Oxo-OPC4-CoA (R07899, EC 2.3.1.16). Catalysed by acetyl-CoA acyltransferase: F8237_09635, F8237_11195, F8237_35130.
Acetoacetyl-CoA <=> (R)-3-Hydroxybutanoyl-CoA. (R)-3-Hydroxybutanoyl-CoA + NADP+ <=> Acetoacetyl-CoA + NADPH + H+ (R01977, EC 1.1.1.36). Catalysed by acetoacetyl-CoA reductase: phbB (F8237_17195).
(2S)-Ethylmalonyl-CoA <=> (2R)-Ethylmalonyl-CoA (R09979, EC 5.1.99.1). Catalysed by methylmalonyl-CoA/ethylmalonyl-CoA epimerase: mce.
2-Oxoglutarate <=> L-Glutamate. L-Glutamate + NADP+ + H2O <=> 2-Oxoglutarate + Ammonia + NADPH + H+ (R00248, EC 1.4.1.13). Catalysed by glutamate synthase (NADPH) large chain: gltB (F8237_10890); glutamate synthase (NADPH) small chain: F8237_10895.
5'-Methylthioadenosine <=> 5-Methylthio-D-ribose. 5'-Methylthioadenosine + H2O <=> Adenine + 5-Methylthio-D-ribose (R01401, EC 3.2.2.9). Catalysed by adenosylhomocysteine nucleosidase: F8237_05020.
5-Methylthio-D-ribose <=> S-Methyl-5-thio-D-ribose 1-phosphate. ATP + 5-Methylthio-D-ribose <=> ADP + S-Methyl-5-thio-D-ribose 1-phosphate (R04143, EC 2.7.1.100). Catalysed by 5-methylthioribose kinase: F8237_31240.
5'-Methylthioadenosine <=> S-Methyl-5-thio-D-ribose 1-phosphate. 5'-Methylthioadenosine + Orthophosphate <=> Adenine + S-Methyl-5-thio-D-ribose 1-phosphate (R01402, EC 2.4.2.28). Catalysed by 5'-methylthioadenosine phosphorylase: F8237_13560; purine-nucleoside/S-methyl-5'-thioadenosine phosphorylase / adenosine deaminase: pgeF.
S-Methyl-5-thio-D-ribose 1-phosphate <=> S-Methyl-5-thio-D-ribulose 1-phosphate (R04420, EC 5.3.1.23). Catalysed by methylthioribose-1-phosphate isomerase: mtnA (F8237_13555).
trans-Anhydromevalonate 5-phosphate <=> Isopentenyl phosphate. trans-Anhydromevalonate 5-phosphate <=> Isopentenyl phosphate + CO2 (R12895, EC 4.1.1.126). Catalysed by flavin prenyltransferase: F8237_10795.
(5S,6S)-6-Amino-5-hydroxycyclohexa-1,3-diene-1-carboxylate <=> (1R,6S)-6-Amino-5-oxocyclohex-2-ene-1-carboxylate (R09707, EC 5.3.3.17). Catalysed by trans-2,3-dihydro-3-hydroxyanthranilate isomerase: F8237_28080.
5-Methylphenazine-1-carboxylate <=> Pyocyanine. 5-Methylphenazine-1-carboxylate + NADH + Oxygen <=> Pyocyanine + NAD+ + CO2 + H2O (R11346, EC 1.14.13.218). Catalysed by 5-methylphenazine-1-carboxylate 1-monooxygenase: F8237_07380, F8237_26055.
Dolichyl phosphate D-mannose + [Protein]-L-serine <=> (Man)1 (Ser/Thr)1. Dolichyl phosphate D-mannose + [Protein]-L-serine <=> Dolichyl phosphate + G13027 (R07620, EC 2.4.1.109). Catalysed by dolichyl-phosphate-mannose-protein mannosyltransferase: F8237_07855.
5-Oxopentanoate <=> Glutarate. 5-Oxopentanoate + NAD+ + H2O <=> Glutarate + NADH + H+ (R02401, EC 1.2.1.20). Catalysed by succinate-semialdehyde dehydrogenase / glutarate-semialdehyde dehydrogenase: F8237_14550.
Glutaryl-CoA <=> Crotonoyl-CoA. Glutaryl-CoA + Electron-transferring flavoprotein <=> Crotonoyl-CoA + Reduced electron-transferring flavoprotein + CO2 (R02488, EC 1.3.8.6). Catalysed by glutaryl-CoA dehydrogenase: F8237_06735.
D-Lysine <=> 6-Amino-2-oxohexanoate (R13034). Catalysed by D-lysine oxidase: F8237_00255.
L-2-Aminoadipate <=> 2-Oxoadipate. L-2-Aminoadipate + 2-Oxoglutarate <=> 2-Oxoadipate + L-Glutamate (R01939, EC 2.6.1.39). Catalysed by 2-aminoadipate transaminase: F8237_06755.
D-Glycerate <=> 2-Phospho-D-glycerate. D-Glycerate + ATP <=> 2-Phospho-D-glycerate + ADP (R08572, EC 2.7.1.165). Catalysed by glycerate 2-kinase: F8237_19705.
D-Ribulose 1-phosphate <=> Glycerone phosphate. D-Ribulose 1-phosphate <=> Glycerone phosphate + Glycolaldehyde (R12696, EC 4.1.2.17). Catalysed by L-fuculose-phosphate aldolase: F8237_25495.
Demethylmenaquinol <=> Menaquinol. Demethylmenaquinol + S-Adenosyl-L-methionine <=> Menaquinol + S-Adenosyl-L-homocysteine (R09736, EC 2.1.1.163). Catalysed by demethylmenaquinone methyltransferase / 2-methoxy-6-polyprenyl-1,4-benzoquinol methylase: ubiE.
2-Polyprenyl-6-methoxyphenol <=> 2-Methoxy-6-all-trans-polyprenyl-1,4-benzoquinol. 2-Polyprenyl-6-methoxyphenol + Oxygen <=> 2-Methoxy-6-all-trans-polyprenyl-1,4-benzoquinol + H2O (R12658, EC 1.14.13.-). Catalysed by 2-octaprenyl-6-methoxyphenol hydroxylase: F8237_15595, F8237_32415.
trans-Cinnamate <=> cis-3-(3-Carboxyethenyl)-3,5-cyclohexadiene-1,2-diol. trans-Cinnamate + Oxygen + NADH + H+ <=> cis-3-(3-Carboxyethenyl)-3,5-cyclohexadiene-1,2-diol + NAD+ (R06783, EC 1.14.12.19). Catalysed by 3-phenylpropionate/trans-cinnamate dioxygenase ferredoxin reductase component: F8237_05850.
trans-3-Hydroxycinnamate <=> trans-2,3-Dihydroxycinnamate. trans-3-Hydroxycinnamate + Oxygen + NADH + H+ <=> trans-2,3-Dihydroxycinnamate + H2O + NAD+ (R06787, EC 1.14.13.127). Catalysed by 3-(3-hydroxy-phenyl)propionate hydroxylase: F8237_16855, F8237_29900.
4-Methylbenzyl alcohol <=> p-Tolualdehyde. 4-Methylbenzyl alcohol + NAD+ <=> p-Tolualdehyde + NADH + H+ (R05282, EC 1.1.1.90). Catalysed by aryl-alcohol dehydrogenase: F8237_17790.
2-Methylbenzyl alcohol <=> 2-Methylbenzaldehyde. 2-Methylbenzyl alcohol + NAD+ <=> 2-Methylbenzaldehyde + NADH + H+ (R05348, EC 1.1.1.90). Catalysed by aryl-alcohol dehydrogenase: F8237_17790.
3-Methylbenzyl alcohol <=> 3-Methylbenzaldehyde. 3-Methylbenzyl alcohol + NAD+ <=> 3-Methylbenzaldehyde + NADH + H+ (R05347, EC 1.1.1.90). Catalysed by aryl-alcohol dehydrogenase: F8237_17790.
3,4-Dihydroxy-L-phenylalanine <=> 4,5-seco-Dopa. 3,4-Dihydroxy-L-phenylalanine + Oxygen <=> 4,5-seco-Dopa (R08836, EC 1.13.11.-). Catalysed by 4,5-DOPA dioxygenase extradiol: ygiD (F8237_17660).
Coproporphyrin III <=> Fe-coproporphyrin III. Fe-coproporphyrin III + 2 H+ <=> Coproporphyrin III + Fe2+ (R11329, EC 4.99.1.9). Catalysed by protoporphyrin/coproporphyrin ferrochelatase: F8237_10935.
L-Galactose <=> L-Galactono-1,4-lactone. L-Galactose + NAD+ <=> L-Galactono-1,4-lactone + NADH + H+ (R07675, EC 1.1.1.122). Catalysed by D-threo-aldose 1-dehydrogenase: F8237_12810.
Glycine <=> 5-Aminolevulinate. Succinyl-CoA + Glycine <=> 5-Aminolevulinate + CoA + CO2 (R00830, EC 2.3.1.37). Catalysed by 5-aminolevulinate synthase: hemA (F8237_19010), hemA (F8237_24835).
Sirohydrochlorin <=> Siroheme. Siroheme + 2 H+ <=> Fe2+ + Sirohydrochlorin (R02864, EC 4.99.1.4). Catalysed by uroporphyrin-III C-methyltransferase / precorrin-2 dehydrogenase / sirohydrochlorin ferrochelatase: cobA.
N-Acetyl-L-citrulline <=> L-Citrulline. N-Acetyl-L-citrulline + H2O <=> Acetate + L-Citrulline (R09107, EC 3.5.1.16). Catalysed by acetylornithine deacetylase: F8237_00865, argE.
Anthraniloyl-CoA <=> 2-Methylquinolin-4-ol. Anthraniloyl-CoA + 2 Malonyl-CoA <=> 2-Methylquinolin-4-ol + 3 CO2 + 3 CoA (R12049, EC 2.3.1.-). Catalysed by acyl carrier protein: F8237_01185, F8237_03240.
Indoleglycerol phosphate <=> Indole. Indoleglycerol phosphate <=> Indole + D-Glyceraldehyde 3-phosphate (R02340, EC 4.2.1.20). Catalysed by tryptophan synthase alpha chain: F8237_14870; tryptophan synthase beta chain: trpB.
Acetate <=> Acetyl phosphate. ATP + Acetate <=> ADP + Acetyl phosphate (R00315, EC 2.7.2.1). Catalysed by acetate kinase: F8237_07295.
Acetate <=> Acetyl-CoA. ATP + Acetate + CoA <=> AMP + Diphosphate + Acetyl-CoA (R00235, EC 6.2.1.1). Catalysed by acetyl-CoA synthetase: F8237_02065, F8237_09485, acs (F8237_15735).
L-Gulonate <=> L-Gulono-1,4-lactone. L-Gulono-1,4-lactone + H2O <=> L-Gulonate (R02933, EC 3.1.1.17). Catalysed by gluconolactonase: F8237_05900, F8237_05940, F8237_23185, F8237_24535.
5,10-Methylenetetrahydrofolate <=> 5-Methyltetrahydrofolate. 5-Methyltetrahydrofolate + NAD+ <=> 5,10-Methylenetetrahydrofolate + NADH + H+ (R07168, EC 1.5.1.54). Catalysed by methylenetetrahydrofolate reductase (NADH): metF (F8237_19815).
L-4-Hydroxyphenylglycine + L-Arginine + L-Serine <=> Nocardicin G. 5 ATP + 3 L-4-Hydroxyphenylglycine + L-Arginine + L-Serine + H2O <=> 5 AMP + 5 Diphosphate + Nocardicin G + L-4-Hydroxyphenylglycyl-L-arginine (R10880). Catalysed by MbtH protein: F8237_03260.
Thiamin monophosphate <=> Thiamine. Thiamin monophosphate + H2O <=> Thiamine + Orthophosphate (R02135, EC 3.1.3.1). Catalysed by alkaline phosphatase: F8237_15985.
L-Tryptophan <=> Tryptamine. L-Tryptophan <=> Tryptamine + CO2 (R00685, EC 4.1.1.105, 4.1.1.28). Catalysed by aromatic-L-amino-acid/L-tryptophan decarboxylase: F8237_27095.
2-trans,6-trans-Farnesal <=> Farnesoic acid. 2-trans,6-trans-Farnesal + NAD+ + H2O <=> Farnesoic acid + NADH + H+ (R08146, EC 1.2.1.3). Catalysed by aldehyde dehydrogenase (NAD+): F8237_03385, F8237_05905, F8237_10680, F8237_17795.
3-Ureidopropionate <=> beta-Alanine. 3-Ureidopropionate + H2O <=> beta-Alanine + CO2 + Ammonia (R00905, EC 3.5.1.6). Catalysed by beta-ureidopropionase / N-carbamoyl-L-amino-acid hydrolase: F8237_05495, F8237_25090.
(R)-3-Ureidoisobutyrate <=> (R)-3-Amino-2-methylpropanoate. (R)-3-Ureidoisobutyrate + H2O <=> (R)-3-Amino-2-methylpropanoate + CO2 + Ammonia (R04666, EC 3.5.1.6). Catalysed by beta-ureidopropionase / N-carbamoyl-L-amino-acid hydrolase: F8237_05495, F8237_25090.
L-Threonine <=> 2-Oxobutanoate. L-Threonine <=> 2-Oxobutanoate + Ammonia (R00996, EC 4.3.1.19). Catalysed by threonine dehydratase: F8237_24275, F8237_26870, F8237_31965.
S-Adenosyl-L-homocysteine <=> S-Ribosyl-L-homocysteine. S-Adenosyl-L-homocysteine + H2O <=> S-Ribosyl-L-homocysteine + Adenine (R00194, EC 3.2.2.9). Catalysed by adenosylhomocysteine nucleosidase: F8237_05020.
7,8-Dihydroneopterin 3'-triphosphate <=> 6-Pyruvoyltetrahydropterin. 7,8-Dihydroneopterin 3'-triphosphate <=> 6-Pyruvoyltetrahydropterin + Triphosphate (R04286, EC 4.2.3.12). Catalysed by 6-pyruvoyltetrahydropterin/6-carboxytetrahydropterin synthase: F8237_07475.
L-Tyrosine <=> Tyramine. L-Tyrosine <=> Tyramine + CO2 (R00736, EC 4.1.1.28). Catalysed by aromatic-L-amino-acid/L-tryptophan decarboxylase: F8237_27095.
Ammonia <=> L-Glutamine. ATP + L-Glutamate + Ammonia <=> ADP + Orthophosphate + L-Glutamine (R00253, EC 6.3.1.2). Catalysed by glutamine synthetase: F8237_00790, F8237_13070, glnA (F8237_31000).
(2R)-3-Sulfolactate <=> 3-Sulfopyruvate. (2R)-3-Sulfolactate + NAD+ <=> 3-Sulfopyruvate + NADH + H+ (R07136, EC 1.1.1.37). Catalysed by malate dehydrogenase: mdh.
3-Oxopropanoate <=> Acetyl-CoA. 3-Oxopropanoate + CoA + NAD+ <=> Acetyl-CoA + CO2 + NADH + H+ (R00705, EC 1.2.1.18, 1.2.1.27). Catalysed by malonate-semialdehyde dehydrogenase (acetylating) / methylmalonate-semialdehyde dehydrogenase: F8237_02085.
3-Oxopropanoate <=> Acetyl-CoA. 3-Oxopropanoate + CoA + NADP+ <=> Acetyl-CoA + CO2 + NADPH + H+ (R00706, EC 1.2.1.18). Catalysed by malonate-semialdehyde dehydrogenase (acetylating) / methylmalonate-semialdehyde dehydrogenase: F8237_02085.
2-Hydroxy-5-carboxymethylmuconate semialdehyde <=> 5-Carboxymethyl-2-hydroxymuconate. 2-Hydroxy-5-carboxymethylmuconate semialdehyde + NAD+ + H2O <=> 5-Carboxymethyl-2-hydroxymuconate + NADH + H+ (R04418, EC 1.2.1.60). Catalysed by 5-carboxymethyl-2-hydroxymuconic-semialdehyde dehydrogenase: hpaE (F8237_05250).
5-Carboxymethyl-2-hydroxymuconate <=> 5-Carboxy-2-oxohept-3-enedioate (R04379, EC 5.3.3.10). Catalysed by 5-carboxymethyl-2-hydroxymuconate isomerase: F8237_05245.
Acetoacetate <=> (R)-3-Hydroxybutanoate. (R)-3-Hydroxybutanoate + NAD+ <=> Acetoacetate + NADH + H+ (R01361, EC 1.1.1.30). Catalysed by 3-hydroxybutyrate dehydrogenase: F8237_20170, F8237_24890.
L-Serine <=> Pyruvate. L-Serine <=> Pyruvate + Ammonia (R00220, EC 4.3.1.19). Catalysed by threonine dehydratase: F8237_24275, F8237_26870, F8237_31965.
3-Aminopropanal <=> beta-Alanine. 3-Aminopropanal + NAD+ + H2O <=> beta-Alanine + NADH + H+ (R00904, EC 1.2.1.3). Catalysed by aldehyde dehydrogenase (NAD+): F8237_03385, F8237_05905, F8237_10680, F8237_17795.
L-Histidine <=> Hercynine. L-Histidine + 3 S-Adenosyl-L-methionine + H+ <=> Hercynine + 3 S-Adenosyl-L-homocysteine (R01169, EC 2.1.1.44). Catalysed by L-histidine Nalpha-methyltransferase: egtD (F8237_27695).
UDP-N-acetyl-2-amino-2-deoxy-D-glucuronate <=> UDP-2-acetamido-2-deoxy-alpha-D-ribo-hex-3-uluronate. UDP-N-acetyl-2-amino-2-deoxy-D-glucuronate + NAD+ <=> UDP-2-acetamido-2-deoxy-alpha-D-ribo-hex-3-uluronate + NADH + H+ (R10140, EC 1.1.1.335). Catalysed by UDP-N-acetyl-2-amino-2-deoxyglucuronate dehydrogenase: F8237_26405.
UDP-2-acetamido-2-deoxy-alpha-D-ribo-hex-3-uluronate <=> UDP-2-acetamido-3-amino-2,3-dideoxy-alpha-D-glucuronate. UDP-2-acetamido-2-deoxy-alpha-D-ribo-hex-3-uluronate + L-Glutamate <=> UDP-2-acetamido-3-amino-2,3-dideoxy-alpha-D-glucuronate + 2-Oxoglutarate (R10141, EC 2.6.1.98). Catalysed by UDP-2-acetamido-2-deoxy-ribo-hexuluronate aminotransferase: F8237_26780.
gamma-Carotene <=> 1'-Hydroxy-gamma-carotene. gamma-Carotene + H2O <=> 1'-Hydroxy-gamma-carotene (R07516, EC 4.2.1.131). Catalysed by carotenoid 1,2-hydratase: F8237_24650.
1'-Hydroxy-1',2'-dihydro-beta,psi-caroten-4'-one <=> Thiothece-474. 1'-Hydroxy-1',2'-dihydro-beta,psi-caroten-4'-one + S-Adenosyl-L-methionine <=> Thiothece-474 + S-Adenosyl-L-homocysteine (R12753, EC 2.1.1.210). Catalysed by demethylspheroidene O-methyltransferase: F8237_24665.
1D-myo-Inositol 3-phosphate <=> myo-Inositol. 1D-myo-Inositol 3-phosphate + H2O <=> myo-Inositol + Orthophosphate (R01187, EC 3.1.3.25). Catalysed by myo-inositol-1(or 4)-monophosphatase: F8237_10285, F8237_20350.
gamma-L-Glutamylputrescine <=> gamma-Glutamyl-gamma-aminobutyraldehyde. gamma-L-Glutamylputrescine + H2O + Oxygen <=> gamma-Glutamyl-gamma-aminobutyraldehyde + Ammonia + Hydrogen peroxide (R07415, EC 1.4.3.-). Catalysed by gamma-glutamylputrescine oxidase: F8237_22575.
5-Hydroxy-L-tryptophan <=> Serotonin. 5-Hydroxy-L-tryptophan <=> Serotonin + CO2 (R02701, EC 4.1.1.28). Catalysed by aromatic-L-amino-acid/L-tryptophan decarboxylase: F8237_27095.
1-Acyl-sn-glycerol 3-phosphate <=> Phosphatidate. Phosphatidate + CoA <=> 1-Acyl-sn-glycerol 3-phosphate + Acyl-CoA (R02241, EC 2.3.1.51). Catalysed by 1-acyl-sn-glycerol-3-phosphate acyltransferase: F8237_11365.
1,2-Diacyl-sn-glycerol <=> Triacylglycerol. Triacylglycerol + CoA <=> 1,2-Diacyl-sn-glycerol + Acyl-CoA (R02251, EC 2.3.1.20). Catalysed by wax synthase / diacylglycerol O-acyltransferase: F8237_05695.
dTDP-4-oxo-6-deoxy-D-glucose <=> dTDP-4-dehydro-beta-L-rhamnose (R06514, EC 5.1.3.13). Catalysed by dTDP-4-dehydrorhamnose 3,5-epimerase: rfbC (F8237_06940).
2,5-Dioxopentanoate <=> 2-Oxoglutarate. 2,5-Dioxopentanoate + NADP+ + H2O <=> 2-Oxoglutarate + NADPH + H+ (R00264, EC 1.2.1.3). Catalysed by aldehyde dehydrogenase (NAD+): F8237_03385, F8237_05905, F8237_10680, F8237_17795.
D-glycero-alpha-D-manno-Heptose 1,7-bisphosphate <=> D-glycero-alpha-D-manno-Heptose 1-phosphate. D-glycero-alpha-D-manno-Heptose 1,7-bisphosphate + H2O <=> D-glycero-alpha-D-manno-Heptose 1-phosphate + Orthophosphate (R09771, EC 3.1.3.83). Catalysed by D-glycero-D-manno-heptose 1,7-bisphosphate phosphatase: F8237_26425.
Prephenate <=> Phenylpyruvate. Prephenate <=> Phenylpyruvate + H2O + CO2 (R01373, EC 4.2.1.51, 4.2.1.91). Catalysed by cyclohexadienyl dehydratase: F8237_32535; prephenate dehydratase: F8237_19825.
Phenylpyruvate <=> L-Phenylalanine. L-Phenylalanine + 2-Oxoglutarate <=> Phenylpyruvate + L-Glutamate (R00694, EC 2.6.1.1, 2.6.1.9). Catalysed by aspartate aminotransferase: F8237_09730, F8237_22650; histidinol-phosphate aminotransferase: F8237_11335, F8237_25225.
Prephenate <=> 3-(4-Hydroxyphenyl)pyruvate. Prephenate + NAD+ <=> 3-(4-Hydroxyphenyl)pyruvate + CO2 + NADH + H+ (R01728, EC 1.3.1.12). Catalysed by cyclohexadieny/prephenate dehydrogenase: F8237_11340.
L-Arogenate <=> L-Tyrosine. L-Arogenate + NAD+ <=> L-Tyrosine + CO2 + NADH + H+ (R00732, EC 1.3.1.43). Catalysed by cyclohexadieny/prephenate dehydrogenase: F8237_11340.
Isocitrate <=> Citrate. Citrate <=> Isocitrate (R01324, EC 4.2.1.3). Catalysed by aconitate hydratase: acnA.
